17514 (SBRG/Pseudomonas_putida_GEMs): TCA cycle
Organism: an organism or community that the file does not name
3 reactions and 5 genes.
The model file names no subsystems; reactions are grouped by the subsystem or pathway that their identifiers have in BiGG, VMH, KEGG or MetaCyc, so a group may be only a fragment of its pathway.

1. pyruvate carboxylase, EC 6.4.1.1
   ATP + Bicarbonate + Pyruvate → ADP + H+ + Oxaloacetate + Phosphate  (cytosol)
   Genes: PP_5347 and PP_5346

2. Pyruvate dehydrogenase dihydrolipoamide dehydrogenase reversible, EC 1.8.1.4
   Dihydrolipoamide + Nicotinamide adenine dinucleotide ⇌ H+ + Lipoamide + Nicotinamide adenine dinucleotide - reduced  (cytosol)
   Genes: PP_5366 or PP_4187

3. oxoglutarate dehydrogenase lipoamide, EC 1.2.4.2
   2-Oxoglutarate + H+ + Lipoamide → CO2 + S Succinyldihydrolipoamide  (cytosol)
   Genes: PP_4189

Genes: PP_4189, PP_5347, PP_5346, PP_5366, PP_4187